FATTY ACID METABOLISM in an organism or community that the file does not name (part 3 of 7)
Subsystem of reduced_model_S30 (LewisLabUCSD/iCHO3K), a genome-scale metabolic model of an organism or community that the file does not name. It holds 1294 reactions and 130 genes.

386. carnitine O-palmitoyltransferase
   l-carnitine + Lignoceroyl coenzyme A ⇌ CoA + Tetracosanoyl-carnitine  (cytosol)
   Genes: Cpt1c or Cpt1b or Cpt1a

387. transport into the mitochondria (carnitine)
   Tetracosanoyl-carnitine [cytosol] → Tetracosanoyl-carnitine [mitochondrion]
   Genes: Slc25a20

388. transport into the mitochondria (carnitine)
   CoA + Tetracosanoyl-carnitine → l-carnitine + Lignoceroyl coenzyme A  (mitochondrion)
   Genes: Cpt2

389. RE0579
   h2o + Lignoceroyl coenzyme A ⇌ CoA + H+ + lignocerate; tetracosanoic acid  (mitochondrion)
   Genes: LOC100772859 or Acot7

390. acyl-CoA thioesterase (C24:0)
   h2o + Lignoceroyl coenzyme A → H+ + CoA + lignoceric acid  (cytosol)
   Genes: Acot7 or Acot11 or Acot13 or LOC100773433 or Acot6

391. fatty-acid--CoA ligase
   atp c10h12n5o13p3 + CoA + lignoceric acid → amp c10h12n5o7p + diphosphate + Lignoceroyl coenzyme A  (cytosol)
   Genes: Acsf3 or Slc27a1 or Acsbg2 or LOC100773414 or Slc27a2 or Slc27a3 or Slc27a4 or Slc27a5 or Slc27a6

392. Very-Long-Chain 3-Oxoacyl Coenzyme A Synthase
   H+ + malonyl coa c24h33n7o19p3s + heptadecanoyl coa → co2 + CoA + 3-oxononadecanoyl coenzyme a  (cytosol)
   Genes: Elovl5 or Elovl1 or Elovl4 or Elovl3 or Elovl7 or LOC100763438 or Elovl2

393. Very-Long-Chain 3-Oxoacyl Coenzyme A Reductase
   H+ + NADPH + 3-oxononadecanoyl coenzyme a → NADP+ + 3-hydroxynonadecanoyl coenzyme a  (cytosol)
   Genes: Hsd17b12

394. Very-Long-Chain (3R)-3-Hydroxyacyl Coenzyme A Dehydratase
   3-hydroxynonadecanoyl coenzyme a → h2o + (2e)-nonadecenoyl coenzyme a  (cytosol)
   Genes: Hacd3 or Higd2a or Hacd1 or Hacd4 or Hacd2

395. Very-Long-Chain Enoyl Coenzyme A Reductase
   H+ + NADPH + (2e)-nonadecenoyl coenzyme a → NADP+ + nonadecanoyl coenzyme a  (cytosol)
   Genes: Tecr or Tecrl

396. Long-Chain-Fatty-Acid Coenzyme A Ligase
   atp c10h12n5o13p3 + CoA + nonadecanoic acid ⇌ amp c10h12n5o7p + diphosphate + nonadecanoyl coenzyme a  (cytosol)
   Genes: Acsl4 or Acsbg1 or Acsl3 or Acsbg2 or Slc27a2 or Acsl1 or Acsl6 or Acsl5

397. Palmitoyl Coenzyme A Hydrolase
   h2o + nonadecanoyl coenzyme a → H+ + CoA + nonadecanoic acid  (cytosol)
   Genes: LOC100753222 or LOC100753824 or Acot7 or Baat or LOC100756541 or Them5 or Them4 or LOC100772859 or LOC100773433 or LOC118238884

398. Very-Long-Chain 3-Oxoacyl Coenzyme A Synthase
   H+ + malonyl coa c24h33n7o19p3s + nonadecanoyl coenzyme a → co2 + CoA + 3-oxoheneicosanoyl coenzyme a  (cytosol)
   Genes: Elovl5 or Elovl1 or Elovl4 or Elovl3 or Elovl7 or LOC100763438 or Elovl2

399. Very-Long-Chain 3-Oxoacyl Coenzyme A Reductase
   H+ + NADPH + 3-oxoheneicosanoyl coenzyme a → NADP+ + 3-hydroxyheneicosanoyl coenzyme a  (cytosol)
   Genes: Hsd17b12

400. Very-Long-Chain (3R)-3-Hydroxyacyl Coenzyme A Dehydratase
   3-hydroxyheneicosanoyl coenzyme a → h2o + (2e)-heneicosenoyl coenzyme a  (cytosol)
   Genes: Hacd3 or Higd2a or Hacd1 or Hacd4 or Hacd2

401. Very-Long-Chain Enoyl Coenzyme A Reductase
   H+ + NADPH + (2e)-heneicosenoyl coenzyme a → NADP+ + heneicosanoyl coenzyme a  (cytosol)
   Genes: Tecr or Tecrl

402. Long-Chain-Fatty-Acid Coenzyme A Ligase
   atp c10h12n5o13p3 + CoA + heneicosanoic acid ⇌ amp c10h12n5o7p + diphosphate + heneicosanoyl coenzyme a  (cytosol)
   Genes: Acsl4 or Acsbg1 or Acsl3 or Acsbg2 or Slc27a2 or Acsl1 or Acsl6 or Acsl5

403. Palmitoyl Coenzyme A Hydrolase
   h2o + heneicosanoyl coenzyme a → H+ + CoA + heneicosanoic acid  (cytosol)
   Genes: LOC100753222 or LOC100753824 or Acot7 or Baat or LOC100756541 or Them5 or Them4 or LOC100772859 or LOC100773433 or LOC118238884

404. Carnitine O-Palmitoyltransferase
   CoA + heneicosanoylcarnitine ⇌ l-carnitine + heneicosanoyl coenzyme a  (cytosol)
   Genes: Cpt1a or Cpt1c or Cpt1b

405. carnitine transferase
   arachidyl coenzyme a + l-carnitine ⇌ CoA + arachidyl carnitine  (cytosol)
   Genes: Cpt1c or Cpt1b or Cpt1a

406. transport into the mitochondria (carnitine)
   arachidyl carnitine [cytosol] → arachidyl carnitine [mitochondrion]
   Genes: Slc25a20

407. carnitine transferase
   CoA + arachidyl carnitine → l-carnitine + arachidyl coenzyme a  (mitochondrion)
   Genes: Cpt2

408. Beta oxidation of long chain fatty acid
   h2o + CoA + NAD+ + FAD + arachidyl coenzyme a → acetyl-coa + H+ + NADH + FADH2 + stearoyl-coa (n-c18:0coa)  (mitochondrion)
   Genes: Acadm or Acadl or (Acadvl and Hadha and Hadhb and Decr1 and Eci1) or LOC100773350 or Eci2

409. Beta oxidation of long chain fatty acid
   h2o + CoA + NAD+ + FAD + stearoyl-coa (n-c18:0coa) → acetyl-coa + H+ + NADH + FADH2 + palmitoyl-coa (n-c16:0coa)  (mitochondrion)
   Genes: Acadl and (Echs1 or Hadh or Hadha) and (Acaa2 or Hadhb)

410. Fatty Acid Beta Oxidation (C18->C18Oh), Mitochondrial
   h2o + FAD + stearoyl-coa (n-c18:0coa) → FADH2 + 3-hydroxyoctadecanoyl-coa(4-)  (mitochondrion)
   Genes: (Acadl or Acadvl) and Hadha

411. 3-hydroxyacyl-CoA dehydratase (n-C18:0)
   h2o + trans-octadec-2-enoyl-coa ⇌ 3-hydroxyoctadecanoyl-coa(4-)  (mitochondrion)
   Genes: Hadha

412. 3-hydroxyacyl-CoA dehydrogenase (n-C18:0)
   NAD+ + 3-hydroxyoctadecanoyl-coa(4-) → H+ + NADH + 3-oxooctadecanoyl-coa(4-)  (mitochondrion)
   Genes: Hadha or Hadh

413. acetyl-CoA C-acyltransferase (n-C18:0)
   CoA + 3-oxooctadecanoyl-coa(4-) → acetyl-coa + palmitoyl-coa (n-c16:0coa)  (mitochondrion)
   Genes: Acaa2 or Hadhb

414. Transport of (S)-3-Hydroxyoctadecanoyl Coenzyme A from Mitochondria into the Cytosol
   3-hydroxyoctadecanoyl-coa(4-) [mitochondrion] ⇌ 3-hydroxyoctadecanoyl-coa(4-) [cytosol]
   Genes: Dbi

415. Very-Long-Chain (3R)-3-Hydroxyacyl Coenzyme A Dehydratase
   3-hydroxyoctadecanoyl-coa(4-) → h2o + trans-octadec-2-enoyl-coa  (cytosol)
   Genes: Hacd3 or Higd2a or Hacd1 or Hacd4 or Hacd2

416. acyl-CoA thioesterase (C18:12)
   h2o + trans-octadec-2-enoyl-coa → H+ + CoA + elaidic acid  (cytosol)
   Genes: Acot7 or Acot11 or Acot13 or Acot12 or Them4

417. fatty-acid--CoA ligase
   atp c10h12n5o13p3 + CoA + elaidic acid → amp c10h12n5o7p + diphosphate + trans-octadec-2-enoyl-coa  (cytosol)
   Genes: Acsl1 or Acsl3 or Acsbg1 or Acsl4 or Acsl6 or LOC100772169 or Acsbg2 or Acsl5 or LOC100773414 or Slc27a3

418. carnitine O-palmitoyltransferase
   l-carnitine + trans-octadec-2-enoyl-coa ⇌ CoA + elaidic carnitine  (cytosol)
   Genes: Cpt1c or Cpt1b or Cpt1a

419. transport into the mitochondria (carnitine)
   elaidic carnitine [cytosol] → elaidic carnitine [mitochondrion]
   Genes: Slc25a20

420. carnitine fatty-acyl transferase (elaidic carnitine)
   CoA + elaidic carnitine → l-carnitine + trans-octadec-2-enoyl-coa  (mitochondrion)
   Genes: Cpt2

421. Beta oxidation fatty acid
   h2o + CoA + NAD+ + FAD + trans-octadec-2-enoyl-coa → acetyl-coa + H+ + NADH + FADH2 + 7e-hexadecenoyl coenzyme a  (mitochondrion)
   Genes: (Acadl or Acadvl) and Hadha and Hadhb

422. Beta oxidation fatty acid
   h2o + CoA + NAD+ + FAD + 7e-hexadecenoyl coenzyme a → acetyl-coa + H+ + NADH + FADH2 + (5E)-tetradecenoyl-CoA  (mitochondrion)
   Genes: (Acadvl or Acadl) and Hadha and Hadhb

423. Beta oxidation fatty acid
   h2o + CoA + NAD+ + FAD + (5E)-tetradecenoyl-CoA → acetyl-coa + H+ + NADH + FADH2 + (3e)c12:1 fatty acyl-coa, derived from c18:1  (mitochondrion)
   Genes: Acadl and Hadha and Hadhb

424. Beta oxidation fatty acid
   h2o + CoA + NAD+ + (3e)c12:1 fatty acyl-coa, derived from c18:1 → acetyl-coa + H+ + NADH + decanoyl-coa (n-c10:0coa)  (mitochondrion)
   Genes: (Eci1 or LOC100773350 or Eci2) and Hadha and Hadhb

425. Carnitine O-Palmitoyltransferase
   l-carnitine + 9e-octadecenoic acid ⇌ CoA + elaidic carnitine  (cytosol)
   Genes: Cpt1a or Cpt1c or Cpt1b

426. Long-Chain-Fatty-Acid Coenzyme A Ligase
   atp c10h12n5o13p3 + CoA + elaidic acid ⇌ amp c10h12n5o7p + diphosphate + 9e-octadecenoic acid  (cytosol)
   Genes: Acsl4 or Acsbg1 or Acsl3 or Acsbg2 or Slc27a2 or Acsl1 or Acsl6 or Acsl5

427. Palmitoyl Coenzyme A Hydrolase
   h2o + 9e-octadecenoic acid → H+ + CoA + elaidic acid  (cytosol)
   Genes: LOC100753222 or LOC100753824 or Acot7 or Baat or LOC100756541 or Them5 or Them4 or LOC100772859 or LOC100773433 or LOC118238884

428. acyl-CoA dehydrogenase (n-C18:0)
   FAD + stearoyl-coa (n-c18:0coa) → FADH2 + trans-octadec-2-enoyl-coa  (mitochondrion)
   Genes: Acadm or Acadl or Acadvl or Acad9

429. mitochondrial acyl-CoA thioesterase (C18:0), EC 3.1.2.2
   h2o + stearoyl-coa (n-c18:0coa) → CoA + H+ + octadecanoate (n-c18:0)  (mitochondrion)
   Genes: Acot7 or Acot12 or Acot9 or Acot13

430. acyl-CoA dehydrogenase (n-C20:0)
   FAD + arachidyl coenzyme a → FADH2 + trans-2-icosenoyl-CoA(4-)  (mitochondrion)
   Genes: Acadm or Acadl or Acadvl or Acad9

431. 3-hydroxyacyl-CoA dehydratase (n-C20:0)
   h2o + trans-2-icosenoyl-CoA(4-) ⇌ 3-hydroxyeicosanoyl-coa (4-)  (mitochondrion)
   Genes: Hadha

432. 3-hydroxyacyl-CoA dehydrogenase (n-C20:0)
   NAD+ + 3-hydroxyeicosanoyl-coa (4-) → H+ + NADH + 3-oxoicosanoyl-coa(4-)  (mitochondrion)
   Genes: Hadha or Hadh

433. acetyl-CoA C-acyltransferase (n-C20:0)
   CoA + 3-oxoicosanoyl-coa(4-) → acetyl-coa + stearoyl-coa (n-c18:0coa)  (mitochondrion)
   Genes: Acaa2 or Hadhb

434. RE0577
   h2o + arachidyl coenzyme a ⇌ CoA + H+ + arachidate  (mitochondrion)
   Genes: LOC100772859 or Acot7

435. Production of Dodecanoylcarnitine
   l-carnitine + dodecanoyl-coa (n-c12:0coa) ⇌ CoA + Lauroylcarnitine  (cytosol)
   Genes: Cpt1a or Cpt1b or Cpt1c

436. Carnitine O-Palmitoyltransferase
   CoA + Lauroylcarnitine ⇌ l-carnitine + dodecanoyl-coa (n-c12:0coa)  (cytosol)
   Genes: Cpt1a or Cpt1c or Cpt1b

437. production of Palmitoylcarnitine, EC 2.3.1.21
   l-carnitine + palmitoyl-coa (n-c16:0coa) ⇌ CoA + L-Palmitoylcarnitine  (cytosol)
   Genes: Cpt1c or Cpt1b or Cpt1a

438. C160 transport into the mitochondria
   L-Palmitoylcarnitine [cytosol] → L-Palmitoylcarnitine [mitochondrion]
   Genes: Slc25a20

439. Palmitoyl-CoA:L-carnitine O-palmitoyltransferase Fatty acid metabolism EC:2.3.1.21
   l-carnitine + hexadec-2-enoyl-CoA ⇌ CoA + Hexadecenoyl carnitine  (cytosol)
   Genes: Cpt1c or Cpt1b or Cpt1a

440. C161 transport into the mitochondria
   Hexadecenoyl carnitine [cytosol] → Hexadecenoyl carnitine [mitochondrion]
   Genes: Slc25a20

441. transport of Hexadecenoyl-CoA into mitochondrial matrix
   CoA + Hexadecenoyl carnitine → l-carnitine + hexadec-2-enoyl-CoA  (mitochondrion)
   Genes: Cpt2

442. carnitine O-palmitoyltransferase
   l-carnitine + trans-hexadec-2-enoyl-coa ⇌ CoA + trans-hexadec-2-enoyl carnitine  (cytosol)
   Genes: Cpt1c or Cpt1b or Cpt1a

443. C161 transport into the mitochondria
   trans-hexadec-2-enoyl carnitine [cytosol] → trans-hexadec-2-enoyl carnitine [mitochondrion]
   Genes: Slc25a20

444. C161 transport into the mitochondria
   CoA + trans-hexadec-2-enoyl carnitine → l-carnitine + trans-hexadec-2-enoyl-coa  (mitochondrion)
   Genes: Cpt2

445. Carnitine O-Palmitoyltransferase
   l-carnitine + 7z-hexadecenoyl coenzyme a ⇌ CoA + trans-hexadec-2-enoyl carnitine  (cytosol)
   Genes: Cpt1a or Cpt1c or Cpt1b

446. production of stearoylcarnitine
   l-carnitine + stearoyl-coa (n-c18:0coa) ⇌ CoA + stearoylcarnitine  (cytosol)
   Genes: Cpt1c or Cpt1b or Cpt1a

447. C180 transport into the mitochondria
   stearoylcarnitine [cytosol] → stearoylcarnitine [mitochondrion]
   Genes: Slc25a20

448. carnitine O-stearoyl transferase
   CoA + stearoylcarnitine → l-carnitine + stearoyl-coa (n-c18:0coa)  (mitochondrion)
   Genes: Cpt2

449. transport of Octadecenoyl-CoA into mitochondrial matrix
   l-carnitine + octadecenoyl-coa (n-c18:1coa) ⇌ CoA + octadecenoyl carnitine  (cytosol)
   Genes: Cpt1c or Cpt1b or Cpt1a

450. C181 transport into the mitochondria
   octadecenoyl carnitine [cytosol] → octadecenoyl carnitine [mitochondrion]
   Genes: Slc25a20

451. transport of Octadecenoyl-CoA into mitochondrial matrix
   CoA + octadecenoyl carnitine → l-carnitine + octadecenoyl-coa (n-c18:1coa)  (mitochondrion)
   Genes: Cpt2

452. Beta oxidation fatty acid
   h2o + CoA + NAD+ + FAD + octadecenoyl-coa (n-c18:1coa) → acetyl-coa + H+ + NADH + FADH2 + 7z-hexadecenoyl coenzyme a  (mitochondrion)
   Genes: (Acadl or Acadvl) and Hadha and Hadhb

453. Long-Chain-Acyl Coenzyme A Dehydrogenase
   FAD + octadecenoyl-coa (n-c18:1coa) → FADH2 + (2E,9Z)-octadecadienoyl-CoA(4-)  (mitochondrion)
   Genes: Acadl or Acad9

454. Carnitine O-Palmitoyltransferase
   l-carnitine + 13z-octadecenoyl coenzyme a ⇌ CoA + octadecenoyl carnitine  (cytosol)
   Genes: Cpt1a or Cpt1c or Cpt1b

455. carnitine C20:4 transferase
   c20:4-coa + l-carnitine ⇌ CoA + c20:4 carnitine  (cytosol)
   Genes: Cpt1c or Cpt1b or Cpt1a

456. arachidonic acid transport into the mitochondria
   c20:4 carnitine [cytosol] → c20:4 carnitine [mitochondrion]
   Genes: Slc25a20

457. arachidonic acid transport into the mitochondria
   CoA + c20:4 carnitine → c20:4-coa + l-carnitine  (mitochondrion)
   Genes: Cpt2

458. carnitine C22:6 transferase
   cervonyl coenzyme a + l-carnitine ⇌ CoA + cervonyl carnitine  (cytosol)
   Genes: Cpt1c or Cpt1b or Cpt1a

459. C226 transport into the mitochondria
   cervonyl carnitine [cytosol] → cervonyl carnitine [mitochondrion]
   Genes: Slc25a20

460. C226 transport into the mitochondria
   CoA + cervonyl carnitine → l-carnitine + cervonyl coenzyme a  (mitochondrion)
   Genes: Cpt2

461. acyl-CoA dehydrogenase (n-3,C22:6)
   FAD + cervonyl coenzyme a → FADH2 + (2E,4Z,7Z,10Z,13Z,16Z,19Z)-docosaheptaenoyl-coenzyme A  (mitochondrion)
   Genes: Acadvl

462. 3-hydroxyacyl-CoA dehydratase (n-3,C22:6)
   h2o + (2E,4Z,7Z,10Z,13Z,16Z,19Z)-docosaheptaenoyl-coenzyme A ⇌ 3(s)-hydroxy-docosa-7,10,13,16-all-cis-tetraenoyl-coa  (mitochondrion)
   Genes: Hadha

463. 3-hydroxyacyl-CoA dehydrogenase (n-3,C22:6)
   NAD+ + 3(s)-hydroxy-docosa-7,10,13,16-all-cis-tetraenoyl-coa → H+ + NADH + (7Z,10Z,13Z,16Z)-3-oxodocosatetraenoyl-CoA(4-)  (mitochondrion)
   Genes: Hadha

464. acetyl-CoA C-acyltransferase (n-3,C22:6)
   CoA + (7Z,10Z,13Z,16Z)-3-oxodocosatetraenoyl-CoA(4-) → acetyl-coa + timnodonyl coenzyme a  (mitochondrion)
   Genes: Acaa2 or Hadhb

465. acyl-coenzyme A thioesterase (n-C22:6CoA)
   h2o + cervonyl coenzyme a → CoA + H+ + cervonic acid, c22:6 n-3  (mitochondrion)
   Genes: Acot7 or Acot11 or Acot13 or Acot12 or Them4

466. Beta Oxidation of Long Chain Fatty Acid
   10 h2o + 10 CoA + 10 NAD+ + 4 FAD + cervonyl coenzyme a → 11 acetyl-coa + 10 H+ + 10 NADH + 4 FADH2  (mitochondrion)
   Genes: Acads or Acadm

467. Fatty Acid Beta Oxidation (C22:6->C22:7), Mitochondrial
   FAD + cervonyl coenzyme a → FADH2 + 2,4,7,10,13,16,19-docosaheptenoyl coenzyme a  (mitochondrion)
   Genes: Acadvl

468. Fatty Acid Beta Oxidation (C22:7->C22:6), Mitochondrial
   H+ + NADPH + 2,4,7,10,13,16,19-docosaheptenoyl coenzyme a → NADP+ + 3,7,10,13,16,19-docosahexenoyl coenzyme a  (mitochondrion)
   Genes: Decr1

469. Isomerization (C22:6), Mitochondrial
   3,7,10,13,16,19-docosahexenoyl coenzyme a → (2E,7Z,10Z,13Z,16Z,19Z)-docosahexaenoyl-coenzyme A  (mitochondrion)
   Genes: Eci1

470. Fatty Acid Beta Oxidation (C22:6->C20:5), Mitochondrial
   h2o + CoA + NAD+ + (2E,7Z,10Z,13Z,16Z,19Z)-docosahexaenoyl-coenzyme A → acetyl-coa + H+ + NADH + (5Z,8Z,11Z,14Z,17Z)-icosapentaenoyl-CoA(4-)  (mitochondrion)
   Genes: Acadvl and Hadha and Hadhb

471. Hydrolysis of 5, 8, 11, 14, 17-Eicosapentenoylcoa to 5, 8, 11, 14, 17-Eicosapentenoic Acid
   h2o + (5Z,8Z,11Z,14Z,17Z)-icosapentaenoyl-CoA(4-) → CoA + H+ + 5,8,11,14,17-eicosapentenoic acid  (mitochondrion)
   Genes: LOC100753522 or Acot7 or LOC100761464 or Acot13

472. Fatty Acid Beta Oxidation (C20:5->C18:5), Mitochondrial
   h2o + CoA + NAD+ + FAD + (5Z,8Z,11Z,14Z,17Z)-icosapentaenoyl-CoA(4-) → acetyl-coa + H+ + NADH + FADH2 + (3z,6z,9z,12z,15z)-octadecapentaenoyl-coa (c18:5 fatty acyl-coa, derived from c20:5)  (mitochondrion)
   Genes: Acadvl and Hadha and Hadhb

473. carnitine O-palmitoyltransferase
   l-carnitine + clupanodonyl coa ⇌ CoA + clupanodonyl carnitine  (cytosol)
   Genes: Cpt1c or Cpt1b or Cpt1a

474. transport into the mitochondria (carnitine)
   clupanodonyl carnitine [cytosol] → clupanodonyl carnitine [mitochondrion]
   Genes: Slc25a20

475. carnitine transferase
   CoA + clupanodonyl carnitine → l-carnitine + clupanodonyl coa  (mitochondrion)
   Genes: Cpt2

476. acyl-CoA dehydrogenase (n-3,C22:5)
   FAD + clupanodonyl coa → FADH2 + 2-trans-7,10,13,16,19-all-cis-docosahexaenoyl-coa  (mitochondrion)
   Genes: Acadvl

477. 3-hydroxyacyl-CoA dehydratase (n-3,C22:5)
   h2o + 2-trans-7,10,13,16,19-all-cis-docosahexaenoyl-coa ⇌ 3(s)-hydroxy-docosa-7,10,13,16,19-all-cis-pentaenoyl-coa  (mitochondrion)
   Genes: Hadha

478. 3-hydroxyacyl-CoA dehydrogenase (n-3,C22:5)
   NAD+ + 3(s)-hydroxy-docosa-7,10,13,16,19-all-cis-pentaenoyl-coa → H+ + NADH + 3-oxo-docosa-7,10,13,16,19-all-cis-pentaenoyl-coa  (mitochondrion)
   Genes: Hadha

479. acetyl-CoA C-acyltransferase (n-3,C22:5)
   CoA + 3-oxo-docosa-7,10,13,16,19-all-cis-pentaenoyl-coa → acetyl-coa + timnodonyl coenzyme a  (mitochondrion)
   Genes: Acaa2 or Hadhb

480. Enoyl Coenzyme A Hydratase
   10 h2o + 10 CoA + 10 NAD+ + 5 FAD + clupanodonyl coa → 11 acetyl-coa + 10 H+ + 10 NADH + 5 FADH2  (mitochondrion)
   Genes: Hsd17b10 or Acadvl or Acadl or Acadm or Echs1 or Hadhb or Acaa2 or Acad9

481. carnitine O-palmitoyltransferase
   l-carnitine + dihomo-gamma-linolenyl coenzyme a ⇌ CoA + O-dihomo-gamma-linolenyl-L-carnitine  (cytosol)
   Genes: Cpt1c or Cpt1b or Cpt1a

482. transport into the mitochondria (carnitine)
   O-dihomo-gamma-linolenyl-L-carnitine [cytosol] → O-dihomo-gamma-linolenyl-L-carnitine [mitochondrion]
   Genes: Slc25a20

483. carnitine fatty-acyl transferase (Dihomo-gamma-linolenyl carnitine)
   CoA + O-dihomo-gamma-linolenyl-L-carnitine → l-carnitine + dihomo-gamma-linolenyl coenzyme a  (mitochondrion)
   Genes: Cpt2

484. Beta oxidation of fatty acid
   h2o + CoA + NAD+ + FAD + dihomo-gamma-linolenyl coenzyme a → acetyl-coa + H+ + NADH + FADH2 + gamma-linolenoyl-coa  (mitochondrion)
   Genes: (Acadvl or Acadl) and Hadha and Hadhb

485. acyl-CoA dehydrogenase (n-6,C20:3)
   FAD + dihomo-gamma-linolenyl coenzyme a → FADH2 + (2E,8Z,11Z,14Z)-icosatetraenoyl-CoA(4-)  (mitochondrion)
   Genes: Acadl or Acadvl or Acad9

486. carnitine O-palmitoyltransferase
   l-carnitine + 4,8 dimethylnonanoyl-coa ⇌ CoA + 4,8 dimethylnonanoyl carnitine  (cytosol)
   Genes: Cpt1c or Cpt1b or Cpt1a

487. 4,8 dimethylnonanoyl crn transport
   4,8 dimethylnonanoyl carnitine [cytosol] → 4,8 dimethylnonanoyl carnitine [mitochondrion]
   Genes: Slc25a20

488. carnitine fatty-acyl transferase (4,8 dimethylnonanoyl carnitine)
   CoA + 4,8 dimethylnonanoyl carnitine → l-carnitine + 4,8 dimethylnonanoyl-coa  (mitochondrion)
   Genes: Cpt2

489. alpha-Methylacyl-CoA racemase (dimethyl-nonanoyl-CoA)
   4,8 dimethylnonanoyl-coa ⇌ 4(s),8-dimethyl-nonanoyl-coa  (mitochondrion)
   Genes: LOC100758278

490. acyl-CoA dehydrogenase (dimethyl-nonanoyl-CoA)
   FAD + 4(s),8-dimethyl-nonanoyl-coa → FADH2 + 4(r),8-dimethyl-trans-2-nonenoyl coenzyme a  (mitochondrion)
   Genes: Acadl or Acadvl or Acad9

491. 3-hydroxyacyl-CoA dehydratase (dimethyl-nonanoyl-CoA)
   h2o + 4(r),8-dimethyl-trans-2-nonenoyl coenzyme a ⇌ 3(s)-hydroxy-4(r),8-dimethyl-nonanoyl-coa  (mitochondrion)
   Genes: Hadha

492. 3-hydroxyacyl-CoA dehydrogenase (dimethyl-nonanoyl-CoA)
   NAD+ + 3(s)-hydroxy-4(r),8-dimethyl-nonanoyl-coa → H+ + NADH + 3-oxo-4(r),8-dimethyl-nonanoyl-coa  (mitochondrion)
   Genes: Hadha

493. acetyl-CoA C-acyltransferase (dimethyl-nonanoyl-CoA)
   CoA + 3-oxo-4(r),8-dimethyl-nonanoyl-coa → acetyl-coa + 2,6 dimethylheptanoyl-coa  (mitochondrion)
   Genes: Acaa2 or Hadhb

494. alpha-Methylacyl-CoA racemase (dimethyl-heptanoyl-CoA)
   2,6 dimethylheptanoyl-coa ⇌ 2(s),6-dimethyl-heptanoyl-coa  (mitochondrion)
   Genes: LOC100758278

495. acyl-CoA dehydrogenase (dimethyl-heptanoyl-CoA)
   FAD + 2(s),6-dimethyl-heptanoyl-coa → FADH2 + 2,6-dimethyl-trans-2-heptenoyl coenzyme a  (mitochondrion)
   Genes: Acadl or Acadvl or Acad9

496. 3-hydroxyacyl-CoA dehydratase (dimethyl-heptanoyl-CoA)
   h2o + 2,6-dimethyl-trans-2-heptenoyl coenzyme a ⇌ 3(s)-hydroxy-2(s),6-dimethyl-heptanoyl-coa  (mitochondrion)
   Genes: Hadha

497. 3-hydroxyacyl-CoA dehydrogenase (dimethyl-heptanoyl-CoA)
   NAD+ + 3(s)-hydroxy-2(s),6-dimethyl-heptanoyl-coa → H+ + NADH + 3-oxo-(2s)-methylisocapryloyl-coa  (mitochondrion)
   Genes: Hadha

498. acetyl-CoA C-acyltransferase (dimethyl-heptanoyl-CoA)
   CoA + 3-oxo-(2s)-methylisocapryloyl-coa → propanoyl-coa + 4-methyl-pentanoyl-coa  (mitochondrion)
   Genes: Scp2 or Scp2d1

499. acyl-CoA dehydrogenase (methyl-pentanoyl-CoA)
   FAD + 4-methyl-pentanoyl-coa → FADH2 + 4-methyl-trans-2-pentenoyl coenzyme a  (mitochondrion)
   Genes: Acadl or Acadvl or Acad9

500. 3-hydroxyacyl-CoA dehydratase (methyl-pentanoyl-CoA)
   h2o + 4-methyl-trans-2-pentenoyl coenzyme a ⇌ 3(s)-hydroxy-4-methyl-pentanoyl-coa  (mitochondrion)
   Genes: Hadha

501. 3-hydroxyacyl-CoA dehydrogenase (methyl-pentanoyl-CoA)
   NAD+ + 3(s)-hydroxy-4-methyl-pentanoyl-coa → H+ + NADH + 3-oxo-4-methyl-pentanoyl-coa  (mitochondrion)
   Genes: Hadha

502. acetyl-CoA C-acyltransferase (methyl-pentanoyl-CoA)
   CoA + 3-oxo-4-methyl-pentanoyl-coa → acetyl-coa + isobutyryl-coa  (mitochondrion)
   Genes: Acaa2 or Hadhb

503. RE3186M
   FAD + 4-methyl-pentanoyl coenzyme a ⇌ FADH2 + 4-methyl-trans-2-pentenoyl coenzyme a  (mitochondrion)
   Genes: Acadm or Acadl or Acadsb or Acad11

504. Enoyl Coenzyme A Hydratase
   h2o + 4-methyl-trans-2-pentenoyl coenzyme a ⇌ 3(s)-hydroxy-4-methyl-pentanoyl coenzyme a  (mitochondrion)
   Genes: Echs1 or Hadha or Ehhadh

505. 3-Hydroxyacyl Coenzyme A Dehydrogenase
   NAD+ + 3(s)-hydroxy-4-methyl-pentanoyl coenzyme a ⇌ H+ + NADH + 3-oxo-4-methyl-pentanoyl coenzyme a  (mitochondrion)
   Genes: Hadha or Ehhadh or Hadh or Hsd17b10 or Hadhb

506. Acetyl Coenzyme A C-Acyltransferase
   CoA + 3-oxo-(2s)-methylisocapryloyl coenzyme a ⇌ propanoyl-coa + 4-methyl-pentanoyl coenzyme a  (mitochondrion)
   Genes: Scp2

507. RE3185M
   FAD + 2(s),6-dimethyl-heptanoyl coenzyme a ⇌ FADH2 + 2,6-dimethyl-trans-2-heptenoyl coenzyme a  (mitochondrion)
   Genes: Acadm or Acadl or Acadsb or Acad11

508. Enoyl Coenzyme A Hydratase
   h2o + 2,6-dimethyl-trans-2-heptenoyl coenzyme a ⇌ 3(s)-hydroxy-2(s),6-dimethyl-heptanoyl coenzyme a  (mitochondrion)
   Genes: Echs1 or Hadha or Ehhadh

509. 3-Hydroxyacyl Coenzyme A Dehydrogenase
   NAD+ + 3(s)-hydroxy-2(s),6-dimethyl-heptanoyl coenzyme a ⇌ H+ + NADH + 3-oxo-(2s)-methylisocapryloyl coenzyme a  (mitochondrion)
   Genes: Hadha or Ehhadh or Hadh or Hsd17b10 or Hadhb

510. 3-Hydroxyacyl Coenzyme A Dehydrogenase
   NAD+ + 3(s)-hydroxy-4(r),8-dimethyl-nonanoyl coenzyme a ⇌ H+ + NADH + 3-oxo-4(r),8-dimethyl-nonanoyl-coa  (mitochondrion)
   Genes: Hadha or Ehhadh or Hadh or Hsd17b10 or Hadhb

511. RE3184M
   FAD + 4,8 dimethylnonanoyl-coa ⇌ FADH2 + 4(r),8-dimethyl-trans-2-nonenoyl coenzyme a  (mitochondrion)
   Genes: Acadm or Acadl or Acadsb or Acad11

512. Enoyl Coenzyme A Hydratase
   h2o + 4(r),8-dimethyl-trans-2-nonenoyl coenzyme a ⇌ 3(s)-hydroxy-4(r),8-dimethyl-nonanoyl coenzyme a  (mitochondrion)
   Genes: Echs1 or Hadha or Ehhadh

513. Beta oxidation of long chain fatty acid
   h2o + CoA + NAD+ + FAD + 4,8 dimethylnonanoyl-coa → acetyl-coa + H+ + NADH + FADH2 + 2,6 dimethylheptanoyl-coa  (mitochondrion)
   Genes: Acadm or Acadl or (Acadvl and Hadha and Hadhb and Decr1 and Eci1) or LOC100773350 or Eci2

514. Medium-Chain Acyl Coenzyme A Dehydrogenase
   FAD + 4,8 dimethylnonanoyl-coa → 2 H+ + FADH2 + 4(r),8-dimethyl-trans-2-nonenoyl coenzyme a  (mitochondrion)
   Genes: Acadl or Acadm

515. carnitine O-palmitoyltransferase
   l-carnitine + eicosatetranoyl coenzyme a ⇌ CoA + eicosatetranoyl carnitine  (cytosol)
   Genes: Cpt1c or Cpt1b or Cpt1a

516. transport into the mitochondria (carnitine)
   eicosatetranoyl carnitine [cytosol] → eicosatetranoyl carnitine [mitochondrion]
   Genes: Slc25a20

517. carnitine fatty-acyl transferase (eicosatetranoyl carnitine)
   CoA + eicosatetranoyl carnitine → l-carnitine + eicosatetranoyl coenzyme a  (mitochondrion)
   Genes: Cpt2

518. acyl-CoA dehydrogenase (n-3,C20:4)
   FAD + eicosatetranoyl coenzyme a → FADH2 + eicosa-2e,8z,11z,14z,17z-pentaenoyl-coa  (mitochondrion)
   Genes: Acadvl

519. 3-hydroxyacyl-CoA dehydratase (n-3,C20:4)
   h2o + eicosa-2e,8z,11z,14z,17z-pentaenoyl-coa ⇌ 3(s)-hydroxy-all-cis-8,11,14,17-eicosatetraenoyl-coa  (mitochondrion)
   Genes: Hadha

520. 3-hydroxyacyl-CoA dehydrogenase (n-3,C20:4)
   NAD+ + 3(s)-hydroxy-all-cis-8,11,14,17-eicosatetraenoyl-coa → H+ + NADH + 3-oxo-eicosa-8,11,14,17-all-cis-tetraenoyl-coa  (mitochondrion)
   Genes: Hadha

521. acetyl-CoA C-acyltransferase (n-3,C20:4)
   CoA + 3-oxo-eicosa-8,11,14,17-all-cis-tetraenoyl-coa → acetyl-coa + stearidonyl coenzyme a  (mitochondrion)
   Genes: Acaa2 or Hadhb

522. Beta Oxidation Fatty Acid
   h2o + CoA + NAD+ + FAD + eicosatetranoyl coenzyme a → acetyl-coa + H+ + NADH + FADH2 + stearidonyl coenzyme a  (mitochondrion)
   Genes: (Acadvl or Acadl) and Hadha and Hadhb

523. Enoyl Coenzyme A Hydratase
   9 h2o + 9 CoA + 9 NAD+ + 5 FAD + eicosatetranoyl coenzyme a → 10 acetyl-coa + 9 H+ + 9 NADH + 5 FADH2  (mitochondrion)
   Genes: Hsd17b10 or Acadvl or Acadl or Acadm or Echs1 or Hadhb or Acaa2 or Acad9

524. Succ->C4Dcc
   l-carnitine + succinyl coenzyme a ⇌ CoA + succinyl carnitine  (cytosol)
   Genes: Cpt1a or Cpt1b or Cpt1c

525. Carnitine O-Palmitoyltransferase
   CoA + tridecanoylcarnitine ⇌ l-carnitine + tridecanoyl coenzyme a  (cytosol)
   Genes: Cpt1a or Cpt1c or Cpt1b

526. Carnitine O-Palmitoyltransferase
   CoA + tetradecanoylcarnitine ⇌ l-carnitine + tetradecanoyl-coa (n-c14:0coa)  (cytosol)
   Genes: Cpt1a or Cpt1c or Cpt1b

527. Carnitine O-Palmitoyltransferase
   2 H+ + l-carnitine + 9e-tetradecenoyl coenzyme a ⇌ CoA + tetradecanoylcarnitine  (cytosol)
   Genes: Cpt1a or Cpt1c or Cpt1b

528. Production of Myristoylcarnitine
   l-carnitine + tetradecanoyl-coa (n-c14:0coa) ⇌ CoA + tetradecanoylcarnitine  (cytosol)
   Genes: Cpt1b or Cpt1a or Cpt1c or Cpt2

529. transport into the mitochondria (carnitine)
   tetradecanoylcarnitine [cytosol] → tetradecanoylcarnitine [mitochondrion]
   Genes: Slc25a20

530. Carnitine O-Palmitoyltransferase
   l-carnitine + cis-7-tetradecenoyl-CoA ⇌ CoA + tetradecenoylcarnitine(7)  (cytosol)
   Genes: Cpt1a or Cpt1c or Cpt1b

531. Carnitine O-Palmitoyltransferase
   l-carnitine + (5Z)-tetradecenoyl-CoA(4-) ⇌ CoA + tetradecenoylcarnitine(9)  (cytosol)
   Genes: Cpt1a or Cpt1c or Cpt1b

532. Carnitine O-Palmitoyltransferase
   CoA + Vaccenyl carnitine ⇌ l-carnitine + cis-vaccenoyl CoA  (cytosol)
   Genes: Cpt1a or Cpt1c or Cpt1b

533. Carnitine O-Palmitoyltransferase
   l-carnitine + (7Z)-octadecenoyl-CoA ⇌ CoA + octadecenoylcarnitine(11)  (cytosol)
   Genes: Cpt1a or Cpt1c or Cpt1b

534. Carnitine O-Palmitoyltransferase
   CoA + nonadecanoylcarnitine ⇌ l-carnitine + nonadecanoyl coenzyme a  (cytosol)
   Genes: Cpt1a or Cpt1c or Cpt1b

535. Carnitine O-Palmitoyltransferase
   l-carnitine + 13z-eicosenoyl coenzyme a ⇌ CoA + eicosenoylcarnitine(7)  (cytosol)
   Genes: Cpt1a or Cpt1c or Cpt1b

536. Carnitine O-Palmitoyltransferase
   l-carnitine + 11-cis-eicosenoyl-coa ⇌ CoA + eicosenoylcarnitine(9)  (cytosol)
   Genes: Cpt1a or Cpt1c or Cpt1b

537. Carnitine O-Palmitoyltransferase
   l-carnitine + 9z-eicosenoyl coenzyme a ⇌ CoA + eicosenoylcarnitine(11)  (cytosol)
   Genes: Cpt1a or Cpt1c or Cpt1b

538. Carnitine O-Palmitoyltransferase
   l-carnitine + 8z,11z-eicosadienoyl coenzyme a ⇌ CoA + 8z,11z-eicosadienoylcarnitine  (cytosol)
   Genes: Cpt1a or Cpt1c or Cpt1b

539. Carnitine O-Palmitoyltransferase
   l-carnitine + 5z,8z,11z-eicosatrienoyl coenzyme a ⇌ CoA + 5z,8z,11z-eicosatrienoylcarnitine  (cytosol)
   Genes: Cpt1a or Cpt1c or Cpt1b

540. Carnitine O-Palmitoyltransferase
   CoA + docosanoylcarnitine ⇌ l-carnitine + docosanoyl coenzyme a  (cytosol)
   Genes: Cpt1a or Cpt1c or Cpt1b

541. Carnitine O-Palmitoyltransferase
   l-carnitine + Docosenoyl-CoA ⇌ CoA + docosenoylcarnitine  (cytosol)
   Genes: Cpt1a or Cpt1c or Cpt1b

542. Carnitine O-Palmitoyltransferase
   l-carnitine + 11z-docosenoyl coenzyme a ⇌ CoA + docosenoylcarnitine(11)  (cytosol)
   Genes: Cpt1a or Cpt1c or Cpt1b

543. Carnitine O-Palmitoyltransferase
   CoA + octadecatrienoylcarnitine ⇌ l-carnitine + (9Z,12Z,15Z-Octadecatrienoyl) coenzyme A  (cytosol)
   Genes: Cpt1a or Cpt1c or Cpt1b

544. Carnitine O-Palmitoyltransferase
   l-carnitine + 11z,14z,17z-eicosatrienoyl coenzyme a ⇌ CoA + 11z,14z,17z-eicosatrienoylcarnitine  (cytosol)
   Genes: Cpt1a or Cpt1c or Cpt1b

545. Carnitine O-Palmitoyltransferase
   l-carnitine + 13z,16z,19z-docosatrienoyl coenzyme a ⇌ CoA + 13z,16z,19z-docosatrienoylcarnitine  (cytosol)
   Genes: Cpt1a or Cpt1c or Cpt1b

546. Carnitine O-Palmitoyltransferase
   l-carnitine + all-cis-10,13,16,19-docosatetraenoyl-coa ⇌ CoA + 10z,13z,16z,19z-docosatetraenoylcarnitine  (cytosol)
   Genes: Cpt1a or Cpt1c or Cpt1b

547. Carnitine O-Palmitoyltransferase
   l-carnitine + cis,cis-11,14-eicosadienoyl-coa ⇌ CoA + 11z,14z-eicosadienoylcarnitine  (cytosol)
   Genes: Cpt1a or Cpt1c or Cpt1b

548. Carnitine O-Palmitoyltransferase
   l-carnitine + 13z,16z-docosadienoyl coenzyme a ⇌ H+ + CoA + 13z,16z-docosadienoylcarnitine  (cytosol)
   Genes: Cpt1a or Cpt1c or Cpt1b

549. Carnitine O-Palmitoyltransferase
   l-carnitine + cis,cis,cis-10,13,16-docosatrienoyl-coa ⇌ CoA + 10z,13z,16z-docosatrienoylcarnitine  (cytosol)
   Genes: Cpt1a or Cpt1c or Cpt1b

550. carnitine fatty-acyl transferase
   l-carnitine + heptadecanoyl coa ⇌ CoA + heptadecanoyl carnitine  (cytosol)
   Genes: Cpt1c or Cpt1b or Cpt1a

551. heptadecanoate transport into the mitochondria
   heptadecanoyl carnitine [cytosol] → heptadecanoyl carnitine [mitochondrion]
   Genes: Slc25a20

552. heptadecanoate transport into the mitochondria
   CoA + heptadecanoyl carnitine → l-carnitine + heptadecanoyl coa  (mitochondrion)
   Genes: Cpt2

553. acyl-CoA dehydrogenase (n-C17:0)
   FAD + heptadecanoyl coa → FADH2 + (2e)-heptadecenoyl-coa  (mitochondrion)
   Genes: Acadm or Acadl or Acadvl or Acad9

554. 3-hydroxyacyl-CoA dehydratase (n-C17:0)
   h2o + (2e)-heptadecenoyl-coa → 3-hydroxyheptadecanoyl-coa  (mitochondrion)
   Genes: Hadha

555. 3-hydroxyacyl-CoA dehydrogenase (n-C17:0)
   NAD+ + 3-hydroxyheptadecanoyl-coa → H+ + NADH + 3-oxoheptadecanoyl-coa  (mitochondrion)
   Genes: Hsd17b10 or Hadha or Hadh

556. acetyl-CoA C-acyltransferase (n-C17:0)
   CoA + 3-oxoheptadecanoyl-coa → acetyl-coa + pentadecanoyl coenzyme a  (mitochondrion)
   Genes: Acaa2 or Hadhb

557. acyl-CoA dehydrogenase (n-C15:0)
   FAD + pentadecanoyl coenzyme a → FADH2 + (2e)-pentadecenoyl coenzyme a  (mitochondrion)
   Genes: Acadm or Acadl or Acadvl or Acad9

558. 3-hydroxyacyl-CoA dehydratase (n-C15:0)
   h2o + (2e)-pentadecenoyl coenzyme a → 3-hydroxypentadecanoyl coenzyme a  (mitochondrion)
   Genes: Hadha

559. 3-hydroxyacyl-CoA dehydrogenase (n-C15:0)
   NAD+ + 3-hydroxypentadecanoyl coenzyme a → H+ + NADH + 3-oxoisopentadecanoyl-CoA(4-)  (mitochondrion)
   Genes: Hadha or Hadh

560. acetyl-CoA C-acyltransferase (n-C15:0)
   CoA + 3-oxoisopentadecanoyl-CoA(4-) → acetyl-coa + tridecanoyl coenzyme a  (mitochondrion)
   Genes: Hadha or Hadhb or Acaa2

561. acyl-CoA dehydrogenase (n-C13:0)
   FAD + tridecanoyl coenzyme a → FADH2 + (2e)-tridecenoyl-coa  (mitochondrion)
   Genes: Acadm or Acadl or Acadvl or Acad9

562. 3-hydroxyacyl-CoA dehydratase (n-C13:0)
   h2o + (2e)-tridecenoyl-coa → 3-hydroxytridecanoyl-coa  (mitochondrion)
   Genes: Hadha or Echs1

563. 3-hydroxyacyl-CoA dehydrogenase (n-C13:0)
   NAD+ + 3-hydroxytridecanoyl-coa → H+ + NADH + 3-oxotridecanoyl-coa  (mitochondrion)
   Genes: Hsd17b10 or Hadha or Hadh

564. acetyl-CoA C-acyltransferase (n-C13:0)
   CoA + 3-oxotridecanoyl-coa → acetyl-coa + undecanoyl coenzyme a  (mitochondrion)
   Genes: Hadha or Hadhb or Acaa2

565. acyl-CoA dehydrogenase (n-C11:0)
   FAD + undecanoyl coenzyme a → FADH2 + (2e)-undecenoyl-coa  (mitochondrion)
   Genes: Acadm or Acadl or Acadvl or Acad9

566. 3-hydroxyacyl-CoA dehydratase (n-C11:0)
   h2o + (2e)-undecenoyl-coa → 3-hydroxyundecanoyl-coa  (mitochondrion)
   Genes: Hadha or Echs1

567. 3-hydroxyacyl-CoA dehydrogenase (n-C11:0)
   NAD+ + 3-hydroxyundecanoyl-coa → H+ + NADH + 3-oxoundecanoyl-coa  (mitochondrion)
   Genes: Hsd17b10 or Hadha or Hadh

568. acetyl-CoA C-acyltransferase (n-C11:0)
   CoA + 3-oxoundecanoyl-coa → acetyl-coa + nonanoyl coenzyme a  (mitochondrion)
   Genes: Acaa2 or Hadhb

569. acyl-CoA dehydrogenase (n-C9:0)
   FAD + nonanoyl coenzyme a → FADH2 + (2e)-nonenoyl-coa  (mitochondrion)
   Genes: Acadm or Acadl or Acadvl or Acad9

570. 3-hydroxyacyl-CoA dehydratase (n-C9:0)
   h2o + (2e)-nonenoyl-coa → (3R)-hydroxynonanoyl-CoA  (mitochondrion)
   Genes: Hadha

571. 3-hydroxyacyl-CoA dehydrogenase (n-C9:0)
   NAD+ + (3R)-hydroxynonanoyl-CoA → H+ + NADH + 3-oxononanoyl-coa  (mitochondrion)
   Genes: Hadha or Hadh

572. acetyl-CoA C-acyltransferase (n-C9:0)
   CoA + 3-oxononanoyl-coa → acetyl-coa + heptanoyl coenzyme a  (mitochondrion)
   Genes: Acaa2 or Hadhb

573. acyl-CoA dehydrogenase (n-C7:0)
   FAD + heptanoyl coenzyme a → FADH2 + (2e)-heptenoyl-coa  (mitochondrion)
   Genes: Acadm or Acadl or Acadvl or Acad9

574. 3-hydroxyacyl-CoA dehydratase (n-C7:0)
   h2o + (2e)-heptenoyl-coa → 3-hydroxyheptanoyl-coa  (mitochondrion)
   Genes: Hadha

575. 3-hydroxyacyl-CoA dehydrogenase (n-C7:0)
   NAD+ + 3-hydroxyheptanoyl-coa → H+ + NADH + 3-oxoheptanoyl-coa  (mitochondrion)
   Genes: Hadha or Hadh

576. acetyl-CoA C-acyltransferase (n-C7:0)
   CoA + 3-oxoheptanoyl-coa → acetyl-coa + pentanoyl coenzyme a  (mitochondrion)
   Genes: Acaa2 or Hadhb

577. acyl-CoA dehydrogenase (n-C5:0)
   FAD + pentanoyl coenzyme a → FADH2 + (2e)-pentenoyl-coa  (mitochondrion)
   Genes: Acadm or Acadl or Acadvl or Acad9

578. 3-hydroxyacyl-CoA dehydratase (n-C5:0)
   h2o + (2e)-pentenoyl-coa → (S)-3-hydroxypentanoyl-CoA  (mitochondrion)
   Genes: Hadha

579. 3-hydroxyacyl-CoA dehydrogenase (n-C5:0)
   NAD+ + (S)-3-hydroxypentanoyl-CoA → H+ + NADH + 3-oxopentanoyl-coa  (mitochondrion)
   Genes: Hadha or Hadh

580. acetyl-CoA C-acyltransferase (n-C5:0)
   CoA + 3-oxopentanoyl-coa → acetyl-coa + propanoyl-coa  (mitochondrion)
   Genes: Acaa2 or Hadhb

581. Enoyl Coenzyme A Hydratase
   h2o + (2e)-heptadecenoyl-coa → 3-hydroxyheptadecanoyl-coa  (mitochondrion)
   Genes: Hadha or Echs1

582. Beta oxidation of long chain fatty acid (odd chain)
   h2o + CoA + NAD+ + FAD + heptadecanoyl coa → acetyl-coa + H+ + NADH + FADH2 + pentadecanoyl coenzyme a  (mitochondrion)
   Genes: (Acadl or Acadvl or Acad9) and Hadha and Hadhb

583. Dehydrogenation of Heptadecanoyl Coa
   FAD + heptadecanoyl coa → FADH2 + trans-2-heptadecenoyl-CoA(4-)  (mitochondrion)
   Genes: Acadl

584. Hydrolysis of Heptadecenoyl Coa
   h2o + trans-2-heptadecenoyl-CoA(4-) → CoA + H+ + trans-delta-2-heptadecanoic acid  (mitochondrion)
   Genes: LOC100753522 or Acot7 or LOC100761464 or Acot13

585. carnitine O-palmitoyltransferase
   l-carnitine + 6Z,9Z-octadecadienoyl-CoA ⇌ CoA + linoelaidyl carnitine  (cytosol)
   Genes: Cpt1b or Cpt1a or Cpt1c